HB (cumbof/muODE): glutaryl-CoA degradation
Organism: an organism or community that the file does not name
44 reactions and 5 genes.

- CoA + 3-Oxoadipyl-CoA => Acetyl-CoA + Succinyl-CoA in the cytosol. Succinyl-CoA:acetyl-CoA C-acyltransferase (EC 2.3.1.16, 2.3.1.9), encoded by DS996842_1_126 or DS996842_1_127. KEGG R00829; MetaNetX MNXR94967.
- 2 Acetyl-CoA <=> CoA + Acetoacetyl-CoA in the cytosol. Acetyl-CoA:acetyl-CoA C-acetyltransferase (EC 2.3.1.16, 2.3.1.9), encoded by DS996842_1_126 or DS996842_1_127. KEGG R00238; MetaNetX MNXR95194.
- NAD + (S)-3-Hydroxybutyryl-CoA <=> H+ + NADH + Acetoacetyl-CoA in the cytosol. (S)-3-Hydroxybutanoyl-CoA:NAD+ oxidoreductase (EC 1.1.1.35), encoded by DS996842_1_131. KEGG R01975; MetaNetX MNXR100541.
- Acetyl-CoA + Propionyl-CoA <=> CoA + 2-Methylacetoacetyl-CoA in the cytosol. acetyl-CoA:propanoyl-CoA 2-C-acetyltransferase (EC 2.3.1.16, 2.3.1.9), encoded by DS996842_1_126 or DS996842_1_127. KEGG R00927; MetaNetX MNXR95195.
- Acetyl-CoA + Butyryl-CoA <=> CoA + 3-Oxohexanoyl-CoA in the cytosol. butanoyl-CoA:acetyl-CoA C-butanoyltransferase (EC 2.3.1.16, 2.3.1.9), encoded by DS996842_1_126 or DS996842_1_127. KEGG R01177; MetaNetX MNXR95196.
- NAD + (S)-Hydroxyhexanoyl-CoA <=> H+ + NADH + 3-Oxohexanoyl-CoA in the cytosol. (S)-Hydroxyhexanoyl-CoA:NAD+ oxidoreductase (EC 1.1.1.35), encoded by DS996842_1_131. KEGG R04748; MetaNetX MNXR100543.
- Acetyl-CoA + Octanoyl-CoA <=> CoA + 3-Oxodecanoyl-CoA in the cytosol. Octanoyl-CoA:acetyl-CoA C-acyltransferase (EC 2.3.1.16, 2.3.1.9), encoded by DS996842_1_126 or DS996842_1_127. KEGG R03778; MetaNetX MNXR95198.
- NAD + (S)-Hydroxydecanoyl-CoA <=> H+ + NADH + 3-Oxodecanoyl-CoA in the cytosol. (S)-Hydroxydecanoyl-CoA:NAD+ oxidoreductase (EC 1.1.1.35), encoded by DS996842_1_131. KEGG R04743; MetaNetX MNXR100545.
- Acetyl-CoA + Myristoyl-CoA <=> CoA + 3-Oxopalmitoyl-CoA in the cytosol. myristoyl-CoA:acetylCoA C-myristoyltransferase (EC 2.3.1.16, 2.3.1.9), encoded by DS996842_1_126 or DS996842_1_127. KEGG R03991; MetaNetX MNXR95203.
- NAD + (S)-3-Hydroxyhexadecanoyl-CoA <=> H+ + NADH + 3-Oxopalmitoyl-CoA in the cytosol. (S)-3-Hydroxyhexadecanoyl-CoA:NAD+ oxidoreductase (EC 1.1.1.35), encoded by DS996842_1_131. KEGG R04737; MetaNetX MNXR100548.
- Acetyl-CoA + Decanoyl-CoA <=> CoA + 3-Oxododecanoyl-CoA in the cytosol. Decanoyl-CoA:acetyl-CoA C-acyltransferase (EC 2.3.1.16, 2.3.1.9), encoded by DS996842_1_126 or DS996842_1_127. KEGG R04742; MetaNetX MNXR95200.
- NAD + (S)-3-Hydroxydodecanoyl-CoA <=> H+ + NADH + 3-Oxododecanoyl-CoA in the cytosol. (S)-3-Hydroxydodecanoyl-CoA:NAD+ oxidoreductase (EC 1.1.1.35), encoded by DS996842_1_131. KEGG R04741; MetaNetX MNXR100546.
- Acetyl-CoA + Hexanoyl-CoA <=> CoA + 3-Oxooctanoyl-CoA in the cytosol. Hexanoyl-CoA:acetyl-CoA C-acyltransferase (EC 2.3.1.16, 2.3.1.9), encoded by DS996842_1_126 or DS996842_1_127. KEGG R04747; MetaNetX MNXR109092.
- NAD + (S)-Hydroxyoctanoyl-CoA <=> H+ + NADH + 3-Oxooctanoyl-CoA in the cytosol. (S)-Hydroxyoctanoyl-CoA:NAD+ oxidoreductase (EC 1.1.1.35), encoded by DS996842_1_131. KEGG R04745; MetaNetX MNXR100544.
- CoA + Benzoyl acetyl-CoA <=> H+ + Acetyl-CoA + Benzoyl-CoA in the cytosol. rxn03796 (EC 2.3.1.16, 2.3.1.9), encoded by DS996842_1_126 or DS996842_1_127. KEGG R05506; MetaNetX MNXR109642.
- Acetyl-CoA + Acyl-CoA <=> CoA + 3-Oxoacyl-CoA in the cytosol. Acyl-CoA:acetyl-CoA C-acyltransferase (EC 2.3.1.16, 2.3.1.9), encoded by DS996842_1_126 or DS996842_1_127. KEGG R00391; MetaNetX MNXR100928.
- NAD + (S)-3-Hydroxyacyl-CoA <=> H+ + NADH + 3-Oxoacyl-CoA in the cytosol. (3S)-3-Hydroxyacyl-CoA:NAD+ oxidoreductase (EC 1.1.1.35), encoded by DS996842_1_131. KEGG R01778; MetaNetX MNXR100551.
- Acetyl-CoA + Lauroyl-CoA <=> CoA + 3-Oxotetradecanoyl-CoA in the cytosol. Lauroyl-CoA:acetyl-CoA C-acyltransferase (EC 2.3.1.16, 2.3.1.9), encoded by DS996842_1_126 or DS996842_1_127. KEGG R03858; MetaNetX MNXR95201.
- H+ + NADH + 3-Oxotetradecanoyl-CoA => NAD + (S)-3-Hydroxytetradecanoyl-CoA in the cytosol. (S)-3-Hydroxytetradecanoyl-CoA:NAD+ oxidoreductase (EC 1.1.1.35), encoded by DS996842_1_131. KEGG R04739; MetaNetX MNXR100547.
- Acetyl-CoA + OPC6-CoA <=> CoA + 3-Oxo-OPC8-CoA in the cytosol. rxn07681 (EC 2.3.1.16, 2.3.1.9), encoded by DS996842_1_126 or DS996842_1_127. KEGG R07891; MetaNetX MNXR111474.
- NAD + 3-Hydroxy-OPC8-CoA <=> H+ + NADH + 3-Oxo-OPC8-CoA in the cytosol. rxn07680 (EC 1.1.1.35), encoded by DS996842_1_131. KEGG R07890; MetaNetX MNXR111473.
- Acetyl-CoA + OPC4-CoA <=> CoA + 3-Oxo-OPC6-CoA in the cytosol. rxn07685 (EC 2.3.1.16, 2.3.1.9), encoded by DS996842_1_126 or DS996842_1_127. KEGG R07895; MetaNetX MNXR111478.
- NAD + 3-Hydroxy-OPC6-CoA <=> H+ + NADH + 3-Oxo-OPC6-CoA in the cytosol. rxn07684 (EC 1.1.1.35), encoded by DS996842_1_131. KEGG R07894; MetaNetX MNXR111477.
- Acetyl-CoA + (+)-7-Isojasmonic acid CoA <=> CoA + 3-Oxo-OPC4-CoA in the cytosol. rxn07689 (EC 2.3.1.16, 2.3.1.9), encoded by DS996842_1_126 or DS996842_1_127. KEGG R07899; MetaNetX MNXR111482.
- NAD + 3-Hydroxy-OPC4-CoA <=> H+ + NADH + 3-Oxo-OPC4-CoA in the cytosol. rxn07688 (EC 1.1.1.35), encoded by DS996842_1_131. KEGG R07898; MetaNetX MNXR111481.
- Acetyl-CoA + (4Z,7Z,10Z,13Z,16Z,19Z)-Docosahexaenoyl-CoA <=> CoA + (6Z,9Z,12Z,15Z,18Z,21Z)-3-Oxotetracosahexa-6,9,12,15,18,21-enoyl-CoA in the cytosol. rxn07727 (EC 2.3.1.16, 2.3.1.9), encoded by DS996842_1_126 or DS996842_1_127. KEGG R07937; MetaNetX MNXR111520.
- Acetyl-CoA + (4Z,7Z,10Z,13Z,16Z)-Docosapentaenoyl-CoA <=> CoA + (6Z,9Z,12Z,15Z,18Z)-3-Oxotetracosapenta-6,9,12,15,18-enoyl-CoA in the cytosol. rxn07743 (EC 2.3.1.16, 2.3.1.9), encoded by DS996842_1_126 or DS996842_1_127. KEGG R07953; MetaNetX MNXR111536.
- CoA + 7-Methyl-3-oxo-6-octenoyl-CoA <=> Acetyl-CoA + 5-Methylhex-4-enoyl-CoA in the cytosol. 7-methyl-3-oxo-6-octenoyl-CoA:acetyl-CoA C-acyltransferase (EC 2.3.1.16, 2.3.1.9), encoded by DS996842_1_126 or DS996842_1_127. KEGG R08091; MetaNetX MNXR111670.
- CoA + 5-Methyl-3-oxo-4-hexenoyl-CoA <=> H+ + Acetyl-CoA + Dimethylacryloyl-CoA in the cytosol. 3-methylcrotonyl-CoA:acetyl-CoA C-acyltransferase (EC 2.3.1.16, 2.3.1.9), encoded by DS996842_1_126 or DS996842_1_127. KEGG R08095; MetaNetX MNXR111674.
- H+ + FAD + Glutaryl-CoA => CO2 + FADH2 + Crotonyl-CoA in the cytosol. Glutaryl-CoA:(acceptor) 2,3-oxidoreductase (decarboxylating) (EC 1.3.8.6), encoded by DS996842_1_128. KEGG R02487; MetaNetX MNXR100293.
- (S)-3-Hydroxybutyryl-CoA <=> H2O + Crotonyl-CoA in the cytosol. (S)-3-Hydroxybutanoyl-CoA hydro-lyase (EC 4.2.1.55), encoded by DS996842_1_132. KEGG R03026; MetaNetX MNXR97883.
- (R)-3-Hydroxybutanoyl-CoA <=> H2O + Crotonyl-CoA in the cytosol. (3R)-3-Hydroxybutanoyl-CoA hydro-lyase (EC 4.2.1.55), encoded by DS996842_1_132. KEGG R03027; MetaNetX MNXR107898.
- H2O + H+ + Crotonyl-CoA <=> 3-Hydroxybutanoyl-CoA in the cytosol. rxn03874 (EC 4.2.1.55), encoded by DS996842_1_132. KEGG R05595; MetaNetX MNXR109706.
- Glutaconyl-1-CoA => CO2 + Crotonyl-CoA in the cytosol. Glutaconyl-1-CoA carboxy-lyase (EC 1.3.8.6), encoded by DS996842_1_128. KEGG R03028; MetaNetX MNXR107899.
- NAD + 3alpha,7alpha,24-Trihydroxy-5beta-cholestanoyl-CoA <=> H+ + NADH + 3alpha,7alpha-Dihydroxy-5beta-24-oxocholestanoyl-CoA in the cytosol. 3alpha,7alpha,24-trihydroxy-5beta-cholestanoyl-CoA:NAD+ oxidoreductase (EC 1.1.1.35), encoded by DS996842_1_131. KEGG R04810; MetaNetX MNXR109134.
- CoA + 3alpha,7alpha-Dihydroxy-5beta-24-oxocholestanoyl-CoA => Propionyl-CoA + Chenodeoxyglycocholoyl-CoA in the cytosol. acetyl-CoA C-acyltransferase, putative / 3-ketoacyl-CoA thiolase, putative (EC 2.3.1.16, 2.3.1.9), encoded by DS996842_1_126 or DS996842_1_127.
- NAD + 3alpha,7alpha,12alpha,24-Tetrahydroxy-5beta-cholestanoyl-CoA <=> H+ + NADH + 3alpha,7alpha,12alpha-Trihydroxy-5beta-24-oxocholestanoyl-CoA in the cytosol. 3alpha,7alpha,12alpha,24-tetrahydroxy-5beta-cholestanoyl-CoA:NAD+ oxidoreductase (EC 1.1.1.35), encoded by DS996842_1_131. KEGG R04812; MetaNetX MNXR109136.
- NAD + (24R,25R)-3alpha,7alpha,12alpha,24-Tetrahydroxy-5beta-cholestan-26- oyl-CoA <=> H+ + NADH + 3alpha,7alpha,12alpha-Trihydroxy-5beta-24-oxocholestanoyl-CoA in the cytosol. 3alpha,7alpha,12alpha,24-tetrahydroxy-5beta-cholestanoyl-CoA:NAD+ oxidoreductase (EC 1.1.1.35), encoded by DS996842_1_131.
- NAD + (Hydroxymethylphenyl)succinyl-CoA <=> H+ + NADH + Benzoylsuccinyl-CoA in the cytosol. (3S)-3-Hydroxyacyl-CoA:NAD+ oxidoreductase (EC 1.1.1.35), encoded by DS996842_1_131. KEGG R05575; MetaNetX MNXR109693.
- H+ + NADH + 3-Oxoadipyl-CoA => NAD + (3S)-3-Hydroxyadipyl-CoA in the cytosol. (S)-3-hydroxyacyl-CoA:NAD+ oxidoreductase (EC 1.1.1.35), encoded by DS996842_1_131. KEGG R06941; MetaNetX MNXR100555.
- NAD + 3-Hydroxy-5-methylhex-4-enoyl-CoA <=> H+ + NADH + 5-Methyl-3-oxo-4-hexenoyl-CoA in the cytosol. 3-hydroxy-5-methylhex-4-enoyl-CoA:NAD+ oxidoreductase (EC 1.1.1.35), encoded by DS996842_1_131. KEGG R08094; MetaNetX MNXR111673.
- NAD + (S)-3-Hydroxyoctadecanoyl-CoA => H+ + NADH + 3-Oxostearoyl-CoA in the cytosol. 3-hydroxyacyl-CoA dehydrogenase (3-oxooctadecanoyl-CoA) (EC 1.1.1.35), encoded by DS996842_1_131.
- CoA + 3-Oxostearoyl-CoA => H+ + Acetyl-CoA + Palmitoyl-CoA in the cytosol. 3-ketoacyl-CoA thiolase (EC 2.3.1.16, 2.3.1.9), encoded by DS996842_1_126 or DS996842_1_127.
- NAD + (2R)-3-hydroxy-2-methylpropanoate <=> H+ + NADH + (2S)-2-methyl-3-oxopropanoate in the cytosol. 3-Hydroxy-2-methylpropanoate:NAD+ oxidoreductase (EC 1.1.1.35), encoded by DS996842_1_131.